One subsystem of iBif452 (opencobra/cobratoolbox), a genome-scale metabolic model of an organism or community that the file does not name: 62 reactions and 3 genes.

1. acetyl-CoA carboxylase, EC 6.4.1.2
   ATP_C10H16N5O13P3 + Acetyl-CoA_C23H38N7O17P3S + Bicarbonate_CH2O3 => ADP_C10H15N5O10P2 + H+ + Phosphate_H3O4P + Malonyl-CoA_C24H33N7O19P3S  (cytosol)
   Genes: BIFADO_00488

2. beta-ketoacyl-ACP synthase (2), EC 2.3.1.180
   H+ + Acetyl-CoA_C23H38N7O17P3S + Malonyl-[acyl-carrier protein]_C14H22N2O10PRS => CO2_CO2 + Coenzyme A_C21H36N7O16P3S + Acetoacetyl-ACP_C15H25N2O9PRS  (cytosol)
   Genes: BIFADO_00490

3. Acetyl-CoA ACP transacylase, EC 2.3.1.-, 2.3.1.179, 2.3.1.180
   Acetyl-CoA_C23H38N7O17P3S + acyl carrier protein_C11H21N2O7PRS <=> Coenzyme A_C21H36N7O16P3S + Acetyl-ACP_C13H23N2O8PRS  (cytosol)
   Genes: BIFADO_00490

4. 3-oxoacyl-[acyl-carrier-protein] reductase (n-C4:0), EC 1.1.1.100
   H+ + NADPH_C21H30N7O17P3 + Acetoacetyl-ACP_C15H25N2O9PRS <=> NADP+_C21H28N7O17P3 + (3R)-3-Hydroxyacyl-[acyl-carrier protein]_C15H27N2O9PRS  (cytosol)
   Genes: BIFADO_00098 and BIFADO_00490

5. 3-oxoacyl-[acyl-carrier-protein] reductase (n-C6:0), EC 1.1.1.100, 2.3.1.-, 2.3.1.85
   H+ + NADPH_C21H30N7O17P3 + 3-Oxohexanoyl-[acyl-carrier protein]_C17H29N2O9PRS <=> NADP+_C21H28N7O17P3 + (R)-3-Hydroxyhexanoyl-[acyl-carrier protein]_C17H31N2O9PRS  (cytosol)
   Genes: BIFADO_00098 and BIFADO_00490

6. 3-oxoacyl-[acyl-carrier-protein] reductase (n-C8:0), EC 1.1.1.100, 2.3.1.-, 2.3.1.85
   H+ + NADPH_C21H30N7O17P3 + 3-Oxooctanoyl-[acyl-carrier protein]_C19H33N2O9PRS <=> NADP+_C21H28N7O17P3 + (R)-3-Hydroxyoctanoyl-[acyl-carrier protein]_C19H35N2O9PRS  (cytosol)
   Genes: BIFADO_00098 and BIFADO_00490

7. 3-oxoacyl-[acyl-carrier-protein] reductase (n-C10:0), EC 1.1.1.100, 2.3.1.-, 2.3.1.85
   H+ + NADPH_C21H30N7O17P3 + 3-Oxodecanoyl-[acyl-carrier protein]_C21H37N2O9PRS <=> NADP+_C21H28N7O17P3 + (R)-3-Hydroxydecanoyl-[acyl-carrier protein]_C21H39N2O9PRS  (cytosol)
   Genes: BIFADO_00098 and BIFADO_00490

8. 3-oxoacyl-[acyl-carrier-protein] reductase (n-C12:0), EC 1.1.1.100, 2.3.1.-, 2.3.1.85
   H+ + NADPH_C21H30N7O17P3 + 3-Oxododecanoyl-[acyl-carrier protein]_C23H41N2O9PRS <=> NADP+_C21H28N7O17P3 + (R)-3-Hydroxydodecanoyl-[acyl-carrier protein]_C23H43N2O9PRS  (cytosol)
   Genes: BIFADO_00098 and BIFADO_00490

9. 3-oxoacyl-[acyl-carrier-protein] reductase (n-C14:0), EC 1.1.1.100, 2.3.1.-, 2.3.1.85
   H+ + NADPH_C21H30N7O17P3 + 3-Oxotetradecanoyl-[acyl-carrier protein]_C25H45N2O9PRS <=> NADP+_C21H28N7O17P3 + (R)-3-Hydroxytetradecanoyl-[acyl-carrier protein]_C25H47N2O9PRS  (cytosol)
   Genes: BIFADO_00098 and BIFADO_00490

10. 3-oxoacyl-[acyl-carrier-protein] reductase (n-C16:0), EC 1.1.1.100, 2.3.1.-, 2.3.1.85
   H+ + NADPH_C21H30N7O17P3 + 3-Oxohexadecanoyl-[acyl-carrier protein]_C27H49N2O9PRS <=> NADP+_C21H28N7O17P3 + R-3-hydroxypalmitoyl-[acyl-carrier protein]_C27H51N2O9PRS  (cytosol)
   Genes: BIFADO_00098 and BIFADO_00490

11. 3-oxoacyl-[acyl-carrier-protein] reductase (n-C18:0), EC 1.1.1.100
   H+ + NADPH_C21H30N7O17P3 + 3-Oxooctadecanoyl-[acyl-carrier protein]_C29H53N2O9PRS <=> NADP+_C21H28N7O17P3 + (R)-3-Hydroxyoctadecanoyl-[acyl-carrier protein]_C29H55N2O9PRS  (cytosol)
   Genes: BIFADO_00098 and BIFADO_00490

12. 3-hydroxyacyl-[acyl-carrier-protein] dehydratase (n-C18:0), EC 2.3.1.-, 4.2.1.-, 4.2.1.61
   (R)-3-Hydroxyoctadecanoyl-[acyl-carrier protein]_C29H55N2O9PRS => H2O_H2O + trans-octadec-2-enoyl-[acyl-carrier protein]_C29H53N2O8PRS  (cytosol)
   Genes: BIFADO_00490

13. enoyl-[acyl-carrier-protein] reductase (NADPH) (n-C18:0), EC 1.3.1.10
   H+ + NADPH_C21H30N7O17P3 + trans-octadec-2-enoyl-[acyl-carrier protein]_C29H53N2O8PRS => NADP+_C21H28N7O17P3 + Octadecanoyl-ACP (n-C18:0ACP)_C29H55N2O8PRS  (cytosol)
   Genes: BIFADO_00490

14. enoyl-[acyl-carrier-protein] reductase (NADH) (n-C18:0), EC 1.3.1.9
   H+ + NADH_C21H29N7O14P2 + trans-octadec-2-enoyl-[acyl-carrier protein]_C29H53N2O8PRS => NAD+_C21H27N7O14P2 + Octadecanoyl-ACP (n-C18:0ACP)_C29H55N2O8PRS  (cytosol)
   Genes: BIFADO_00490

15. 3-hydroxyacyl-[acyl-carrier-protein] dehydratase (n-C16:0), EC 2.3.1.-, 2.3.1.85, 2.3.1.86
   R-3-hydroxypalmitoyl-[acyl-carrier protein]_C27H51N2O9PRS => H2O_H2O + trans-Hexadec-2-enoyl-[acyl-carrier protein]_C27H49N2O8PRS  (cytosol)
   Genes: BIFADO_00490

16. enoyl-[acyl-carrier-protein] reductase (NADPH) (n-C16:0), EC 1.3.1.10
   H+ + NADPH_C21H30N7O17P3 + trans-Hexadec-2-enoyl-[acyl-carrier protein]_C27H49N2O8PRS => NADP+_C21H28N7O17P3 + Palmitoyl-ACP (n-C16:0ACP)_C27H51N2O8PRS  (cytosol)
   Genes: BIFADO_00490

17. 3-oxoacyl-[acyl-carrier-protein] synthase (n-C18:0), EC 2.3.1.41
   H+ + Malonyl-[acyl-carrier protein]_C14H22N2O10PRS + Palmitoyl-ACP (n-C16:0ACP)_C27H51N2O8PRS => CO2_CO2 + acyl carrier protein_C11H21N2O7PRS + 3-Oxooctadecanoyl-[acyl-carrier protein]_C29H53N2O9PRS  (cytosol)
   Genes: BIFADO_00490

18. enoyl-[acyl-carrier-protein] reductase (NADH) (n-C16:0), EC 1.3.1.9
   H+ + NADH_C21H29N7O14P2 + trans-Hexadec-2-enoyl-[acyl-carrier protein]_C27H49N2O8PRS => NAD+_C21H27N7O14P2 + Palmitoyl-ACP (n-C16:0ACP)_C27H51N2O8PRS  (cytosol)
   Genes: BIFADO_00490

19. 3-hydroxyacyl-[acyl-carrier-protein] dehydratase (n-C14:0), EC 2.3.1.-, 2.3.1.85, 2.3.1.86
   (R)-3-Hydroxytetradecanoyl-[acyl-carrier protein]_C25H47N2O9PRS => H2O_H2O + trans-Tetradec-2-enoyl-[acyl-carrier protein]_C25H45N2O8PRS  (cytosol)
   Genes: BIFADO_00490

20. enoyl-[acyl-carrier-protein] reductase (NADPH) (n-C14:0), EC 2.3.1.86
   H+ + NADPH_C21H30N7O17P3 + trans-Tetradec-2-enoyl-[acyl-carrier protein]_C25H45N2O8PRS => NADP+_C21H28N7O17P3 + Myristoyl-ACP (n-C14:0ACP)_C25H47N2O8PRS  (cytosol)
   Genes: BIFADO_00490

21. 3-oxoacyl-[acyl-carrier-protein] synthase (n-C16:0), EC 2.3.1.86
   H+ + Malonyl-[acyl-carrier protein]_C14H22N2O10PRS + Myristoyl-ACP (n-C14:0ACP)_C25H47N2O8PRS => CO2_CO2 + acyl carrier protein_C11H21N2O7PRS + 3-Oxohexadecanoyl-[acyl-carrier protein]_C27H49N2O9PRS  (cytosol)
   Genes: BIFADO_00490

22. enoyl-[acyl-carrier-protein] reductase (NADH) (n-C14:0), EC 2.3.1.-
   H+ + NADH_C21H29N7O14P2 + trans-Tetradec-2-enoyl-[acyl-carrier protein]_C25H45N2O8PRS => NAD+_C21H27N7O14P2 + Myristoyl-ACP (n-C14:0ACP)_C25H47N2O8PRS  (cytosol)
   Genes: BIFADO_00490

23. 3-hydroxyacyl-[acyl-carrier-protein] dehydratase (n-C12:0), EC 2.3.1.-, 2.3.1.85, 2.3.1.86
   (R)-3-Hydroxydodecanoyl-[acyl-carrier protein]_C23H43N2O9PRS => H2O_H2O + trans-Dodec-2-enoyl-[acyl-carrier protein]_C23H41N2O8PRS  (cytosol)
   Genes: BIFADO_00490

24. enoyl-[acyl-carrier-protein] reductase (NADPH) (n-C12:0), EC 2.3.1.86
   H+ + NADPH_C21H30N7O17P3 + trans-Dodec-2-enoyl-[acyl-carrier protein]_C23H41N2O8PRS => NADP+_C21H28N7O17P3 + Dodecanoyl-ACP (n-C12:0ACP)_C23H43N2O8PRS  (cytosol)
   Genes: BIFADO_00490

25. 3-oxoacyl-[acyl-carrier-protein] synthase (n-C14:0), EC 2.3.1.86
   H+ + Malonyl-[acyl-carrier protein]_C14H22N2O10PRS + Dodecanoyl-ACP (n-C12:0ACP)_C23H43N2O8PRS => CO2_CO2 + acyl carrier protein_C11H21N2O7PRS + 3-Oxotetradecanoyl-[acyl-carrier protein]_C25H45N2O9PRS  (cytosol)
   Genes: BIFADO_00490

26. enoyl-[acyl-carrier-protein] reductase (NADH) (n-C12:0), EC 2.3.1.-
   H+ + NADH_C21H29N7O14P2 + trans-Dodec-2-enoyl-[acyl-carrier protein]_C23H41N2O8PRS => NAD+_C21H27N7O14P2 + Dodecanoyl-ACP (n-C12:0ACP)_C23H43N2O8PRS  (cytosol)
   Genes: BIFADO_00490

27. 3-hydroxyacyl-[acyl-carrier-protein] dehydratase (n-C10:0), EC 2.3.1.-, 2.3.1.85, 2.3.1.86
   (R)-3-Hydroxydecanoyl-[acyl-carrier protein]_C21H39N2O9PRS => H2O_H2O + trans-Dec-2-enoyl-[acyl-carrier protein]_C21H37N2O8PRS  (cytosol)
   Genes: BIFADO_00490

28. enoyl-[acyl-carrier-protein] reductase (NADPH) (n-C10:0), EC 2.3.1.86
   H+ + NADPH_C21H30N7O17P3 + trans-Dec-2-enoyl-[acyl-carrier protein]_C21H37N2O8PRS => NADP+_C21H28N7O17P3 + Decanoyl-ACP (n-C10:0ACP)_C21H39N2O8PRS  (cytosol)
   Genes: BIFADO_00490

29. 3-oxoacyl-[acyl-carrier-protein] synthase (n-C12:0), EC 2.3.1.86
   H+ + Malonyl-[acyl-carrier protein]_C14H22N2O10PRS + Decanoyl-ACP (n-C10:0ACP)_C21H39N2O8PRS => CO2_CO2 + acyl carrier protein_C11H21N2O7PRS + 3-Oxododecanoyl-[acyl-carrier protein]_C23H41N2O9PRS  (cytosol)
   Genes: BIFADO_00490

30. enoyl-[acyl-carrier-protein] reductase (NADH) (n-C10:0), EC 2.3.1.-
   H+ + NADH_C21H29N7O14P2 + trans-Dec-2-enoyl-[acyl-carrier protein]_C21H37N2O8PRS => NAD+_C21H27N7O14P2 + Decanoyl-ACP (n-C10:0ACP)_C21H39N2O8PRS  (cytosol)
   Genes: BIFADO_00490

31. 3-hydroxyacyl-[acyl-carrier-protein] dehydratase (n-C8:0), EC 2.3.1.-, 2.3.1.85, 2.3.1.86
   (R)-3-Hydroxyoctanoyl-[acyl-carrier protein]_C19H35N2O9PRS => H2O_H2O + trans-Oct-2-enoyl-[acyl-carrier protein]_C19H33N2O8PRS  (cytosol)
   Genes: BIFADO_00490

32. enoyl-[acyl-carrier-protein] reductase (NADPH) (n-C8:0), EC 2.3.1.86
   H+ + NADPH_C21H30N7O17P3 + trans-Oct-2-enoyl-[acyl-carrier protein]_C19H33N2O8PRS => NADP+_C21H28N7O17P3 + Octanoyl-ACP (n-C8:0ACP)_C19H35N2O8PRS  (cytosol)
   Genes: BIFADO_00490

33. 3-oxoacyl-[acyl-carrier-protein] synthase (n-C10:0), EC 2.3.1.86
   H+ + Malonyl-[acyl-carrier protein]_C14H22N2O10PRS + Octanoyl-ACP (n-C8:0ACP)_C19H35N2O8PRS => CO2_CO2 + acyl carrier protein_C11H21N2O7PRS + 3-Oxodecanoyl-[acyl-carrier protein]_C21H37N2O9PRS  (cytosol)
   Genes: BIFADO_00490

34. enoyl-[acyl-carrier-protein] reductase (NADH) (n-C8:0), EC 2.3.1.-
   H+ + NADH_C21H29N7O14P2 + trans-Oct-2-enoyl-[acyl-carrier protein]_C19H33N2O8PRS => NAD+_C21H27N7O14P2 + Octanoyl-ACP (n-C8:0ACP)_C19H35N2O8PRS  (cytosol)
   Genes: BIFADO_00490

35. 3-hydroxyacyl-[acyl-carrier-protein] dehydratase (n-C6:0), EC 2.3.1.-, 2.3.1.85, 2.3.1.86
   (R)-3-Hydroxyhexanoyl-[acyl-carrier protein]_C17H31N2O9PRS => H2O_H2O + trans-Hex-2-enoyl-[acyl-carrier protein]_C17H29N2O8PRS  (cytosol)
   Genes: BIFADO_00490

36. enoyl-[acyl-carrier-protein] reductase (NADPH) (n-C6:0), EC 2.3.1.86
   H+ + NADPH_C21H30N7O17P3 + trans-Hex-2-enoyl-[acyl-carrier protein]_C17H29N2O8PRS => NADP+_C21H28N7O17P3 + Hexanoyl-ACP (n-C6:0ACP)_C17H31N2O8PRS  (cytosol)
   Genes: BIFADO_00490

37. 3-oxoacyl-[acyl-carrier-protein] synthase (n-C8:0), EC 2.3.1.86
   H+ + Malonyl-[acyl-carrier protein]_C14H22N2O10PRS + Hexanoyl-ACP (n-C6:0ACP)_C17H31N2O8PRS => CO2_CO2 + acyl carrier protein_C11H21N2O7PRS + 3-Oxooctanoyl-[acyl-carrier protein]_C19H33N2O9PRS  (cytosol)
   Genes: BIFADO_00490

38. enoyl-[acyl-carrier-protein] reductase (NADH) (n-C6:0), EC 2.3.1.-
   H+ + NADH_C21H29N7O14P2 + trans-Hex-2-enoyl-[acyl-carrier protein]_C17H29N2O8PRS => NAD+_C21H27N7O14P2 + Hexanoyl-ACP (n-C6:0ACP)_C17H31N2O8PRS  (cytosol)
   Genes: BIFADO_00490

39. 3-hydroxyacyl-[acyl-carrier-protein] dehydratase (n-C4:0), EC 4.2.1.58
   (3R)-3-Hydroxyacyl-[acyl-carrier protein]_C15H27N2O9PRS => H2O_H2O + But-2-enoyl-[acyl-carrier protein]_C15H25N2O8PRS  (cytosol)
   Genes: BIFADO_00490

40. enoyl-[acyl-carrier-protein] reductase (NADPH) (n-C4:0), EC 2.3.1.86
   H+ + NADPH_C21H30N7O17P3 + But-2-enoyl-[acyl-carrier protein]_C15H25N2O8PRS => NADP+_C21H28N7O17P3 + Butyryl-ACP (n-C4:0ACP)_C15H27N2O8PRS  (cytosol)
   Genes: BIFADO_00490

41. 3-oxoacyl-[acyl-carrier-protein] synthase (n-C6:0), EC 2.3.1.86
   H+ + Malonyl-[acyl-carrier protein]_C14H22N2O10PRS + Butyryl-ACP (n-C4:0ACP)_C15H27N2O8PRS => CO2_CO2 + acyl carrier protein_C11H21N2O7PRS + 3-Oxohexanoyl-[acyl-carrier protein]_C17H29N2O9PRS  (cytosol)
   Genes: BIFADO_00490

42. enoyl-[acyl-carrier-protein] reductase (NADH) (n-C4:0), EC 2.3.1.-
   H+ + NADH_C21H29N7O14P2 + But-2-enoyl-[acyl-carrier protein]_C15H25N2O8PRS => NAD+_C21H27N7O14P2 + Butyryl-ACP (n-C4:0ACP)_C15H27N2O8PRS  (cytosol)
   Genes: BIFADO_00490

43. 3-oxoacyl-[acyl-carrier-protein] synthase (n-C12:1), EC 2.3.1.41
   H+ + Malonyl-[acyl-carrier protein]_C14H22N2O10PRS + cis-dec-3-enoyl-[acyl-carrier protein] (n-C10:1)_C21H37N2O8PRS => CO2_CO2 + acyl carrier protein_C11H21N2O7PRS + 3-oxo-cis-dodec-5-enoyl-[acyl-carrier protein]_C23H39N2O9PRS  (cytosol)
   Genes: BIFADO_00490

44. 3-oxoacyl-[acyl-carrier-protein] reductase (n-C12:1), EC 1.1.1.100
   H+ + NADPH_C21H30N7O17P3 + 3-oxo-cis-dodec-5-enoyl-[acyl-carrier protein]_C23H39N2O9PRS => NADP+_C21H28N7O17P3 + (R)-3-hydroxy-cis-dodec-5-enoyl-[acyl-carrier protein]_C23H41N2O9PRS  (cytosol)
   Genes: BIFADO_00098 and BIFADO_00490

45. 3-hydroxyacyl-[acyl-carrier-protein] dehydratase (n-C12:1), EC 4.2.1.61
   (R)-3-hydroxy-cis-dodec-5-enoyl-[acyl-carrier protein]_C23H41N2O9PRS => H2O_H2O + trans-3-cis-5-dodecenoyl-[acyl-carrier protein]_C23H39N2O8PRS  (cytosol)
   Genes: BIFADO_00490

46. enoyl-[acyl-carrier-protein] reductase (NADPH) (n-C12:1), EC 1.3.1.10
   H+ + NADPH_C21H30N7O17P3 + trans-3-cis-5-dodecenoyl-[acyl-carrier protein]_C23H39N2O8PRS => NADP+_C21H28N7O17P3 + cis-dodec-5-enoyl-[acyl-carrier protein] (n-C12:1)_C23H41N2O8PRS  (cytosol)
   Genes: BIFADO_00490

47. 3-oxoacyl-[acyl-carrier-protein] synthase (n-C14:1), EC 2.3.1.41
   H+ + Malonyl-[acyl-carrier protein]_C14H22N2O10PRS + cis-dodec-5-enoyl-[acyl-carrier protein] (n-C12:1)_C23H41N2O8PRS => CO2_CO2 + acyl carrier protein_C11H21N2O7PRS + 3-oxo-cis-myristol-7-eoyl-[acyl-carrier protein]_C25H43N2O9PRS  (cytosol)
   Genes: BIFADO_00490

48. 3-oxoacyl-[acyl-carrier-protein] reductase (n-C14:1), EC 1.1.1.100
   H+ + NADPH_C21H30N7O17P3 + 3-oxo-cis-myristol-7-eoyl-[acyl-carrier protein]_C25H43N2O9PRS => NADP+_C21H28N7O17P3 + (R)-3-hydroxy-cis-myristol-7-eoyl-[acyl-carrier protein]_C25H45N2O9PRS  (cytosol)
   Genes: BIFADO_00098 and BIFADO_00490

49. 3-hydroxyacyl-[acyl-carrier-protein] dehydratase (n-C14:1), EC 4.2.1.61
   (R)-3-hydroxy-cis-myristol-7-eoyl-[acyl-carrier protein]_C25H45N2O9PRS => H2O_H2O + trans-3-cis-7-myristoleoyl-[acyl-carrier protein]_C25H43N2O8PRS  (cytosol)
   Genes: BIFADO_00490

50. enoyl-[acyl-carrier-protein] reductase (NADPH) (n-C14:1), EC 1.3.1.10
   H+ + NADPH_C21H30N7O17P3 + trans-3-cis-7-myristoleoyl-[acyl-carrier protein]_C25H43N2O8PRS => NADP+_C21H28N7O17P3 + cis-tetradec-7-enoyl-[acyl-carrier protein] (n-C14:1)_C25H45N2O8PRS  (cytosol)
   Genes: BIFADO_00490

51. 3-oxoacyl-[acyl-carrier-protein] synthase (n-C16:1), EC 2.3.1.41
   H+ + Malonyl-[acyl-carrier protein]_C14H22N2O10PRS + cis-tetradec-7-enoyl-[acyl-carrier protein] (n-C14:1)_C25H45N2O8PRS => CO2_CO2 + acyl carrier protein_C11H21N2O7PRS + 3-oxo-cis-palm-9-eoyl-[acyl-carrier protein]_C27H47N2O9PRS  (cytosol)
   Genes: BIFADO_00490

52. 3-oxoacyl-[acyl-carrier-protein] reductase (n-C16:1), EC 1.1.1.100
   H+ + NADPH_C21H30N7O17P3 + 3-oxo-cis-palm-9-eoyl-[acyl-carrier protein]_C27H47N2O9PRS => NADP+_C21H28N7O17P3 + (R)-3-hydroxy-cis-palm-9-eoyl-[acyl-carrier protein]_C27H49N2O9PRS  (cytosol)
   Genes: BIFADO_00098 and BIFADO_00490

53. 3-hydroxyacyl-[acyl-carrier-protein] dehydratase (n-C16:1), EC 4.2.1.61
   (R)-3-hydroxy-cis-palm-9-eoyl-[acyl-carrier protein]_C27H49N2O9PRS => H2O_H2O + trans-3-cis-9-palmitoleoyl-[acyl-carrier protein]_C27H47N2O8PRS  (cytosol)
   Genes: BIFADO_00490

54. enoyl-[acyl-carrier-protein] reductase (NADPH) (n-C16:1), EC 1.3.1.10
   H+ + NADPH_C21H30N7O17P3 + trans-3-cis-9-palmitoleoyl-[acyl-carrier protein]_C27H47N2O8PRS => NADP+_C21H28N7O17P3 + cis-hexadec-9-enoyl-[acyl-carrier protein] (n-C16:1)_C27H49N2O8PRS  (cytosol)
   Genes: BIFADO_00490

55. 3-oxoacyl-[acyl-carrier-protein] synthase (n-C18:1), EC 2.3.1.179
   H+ + Malonyl-[acyl-carrier protein]_C14H22N2O10PRS + cis-hexadec-9-enoyl-[acyl-carrier protein] (n-C16:1)_C27H49N2O8PRS => CO2_CO2 + acyl carrier protein_C11H21N2O7PRS + 3-oxo-cis-vacc-11-enoyl-[acyl-carrier protein]_C29H51N2O9PRS  (cytosol)
   Genes: BIFADO_00490

56. 3-oxoacyl-[acyl-carrier-protein] reductase (n-C18:1), EC 1.1.1.100
   H+ + NADPH_C21H30N7O17P3 + 3-oxo-cis-vacc-11-enoyl-[acyl-carrier protein]_C29H51N2O9PRS => NADP+_C21H28N7O17P3 + (R)-3-hydroxy-cis-vacc-11-enoyl-[acyl-carrier protein]_C29H53N2O9PRS  (cytosol)
   Genes: BIFADO_00098 and BIFADO_00490

57. 3-hydroxyacyl-[acyl-carrier-protein] dehydratase (n-C18:1), EC 4.2.1.61
   (R)-3-hydroxy-cis-vacc-11-enoyl-[acyl-carrier protein]_C29H53N2O9PRS => H2O_H2O + trans-3-cis-11-vacceoyl-[acyl-carrier protein]_C29H51N2O8PRS  (cytosol)
   Genes: BIFADO_00490

58. enoyl-[acyl-carrier-protein] reductase (NADPH) (n-C18:1), EC 1.3.1.10
   H+ + NADPH_C21H30N7O17P3 + trans-3-cis-11-vacceoyl-[acyl-carrier protein]_C29H51N2O8PRS => NADP+_C21H28N7O17P3 + cis-octadec-11-enoyl-[acyl-carrier protein] (n-C18:1)_C29H53N2O8PRS  (cytosol)
   Genes: BIFADO_00490

59. enoyl-[acyl-carrier-protein] reductase (NADH) (n-C18:1), EC 1.3.1.9
   H+ + NADH_C21H29N7O14P2 + trans-3-cis-11-vacceoyl-[acyl-carrier protein]_C29H51N2O8PRS => NAD+_C21H27N7O14P2 + cis-octadec-11-enoyl-[acyl-carrier protein] (n-C18:1)_C29H53N2O8PRS  (cytosol)
   Genes: BIFADO_00490

60. enoyl-[acyl-carrier-protein] reductase (NADH) (n-C16:1), EC 1.3.1.9
   H+ + NADH_C21H29N7O14P2 + trans-3-cis-9-palmitoleoyl-[acyl-carrier protein]_C27H47N2O8PRS => NAD+_C21H27N7O14P2 + cis-hexadec-9-enoyl-[acyl-carrier protein] (n-C16:1)_C27H49N2O8PRS  (cytosol)
   Genes: BIFADO_00490

61. enoyl-[acyl-carrier-protein] reductase (NADH) (n-C14:1), EC 1.3.1.9
   H+ + NADH_C21H29N7O14P2 + trans-3-cis-7-myristoleoyl-[acyl-carrier protein]_C25H43N2O8PRS => NAD+_C21H27N7O14P2 + cis-tetradec-7-enoyl-[acyl-carrier protein] (n-C14:1)_C25H45N2O8PRS  (cytosol)
   Genes: BIFADO_00490

62. enoyl-[acyl-carrier-protein] reductase (NADH) (n-C12:1), EC 1.3.1.9
   H+ + NADH_C21H29N7O14P2 + trans-3-cis-5-dodecenoyl-[acyl-carrier protein]_C23H39N2O8PRS => NAD+_C21H27N7O14P2 + cis-dodec-5-enoyl-[acyl-carrier protein] (n-C12:1)_C23H41N2O8PRS  (cytosol)
   Genes: BIFADO_00490

Genes: BIFADO_00490, BIFADO_00488, BIFADO_00098

Subsystem: Fatty Acids